Membrane Lipid Metabolism in Escherichia coli O157:H7 str. EDL933 (genome 155864.8)
Subsystem of BiGGr 155864_8, a genome-scale metabolic model of Escherichia coli O157:H7 str. EDL933 (genome 155864.8). It holds 29 reactions and 9 genes.
The model file names no subsystems; reactions are grouped by the subsystem or pathway that their identifiers have in BiGG, VMH, KEGG or MetaCyc, so a group may be only a fragment of its pathway.

- oleoyl-CoA(4-) <=> trans-2-octadecenoyl-CoA(4-) in the cytosol. 3-cis-2-trans-enoyl-CoA isomerase (EC 5.3.3.8), encoded by LIHHHGLC_04885.
- (3S)-3-hydroxyoctadecanoyl-CoA(4-) <=> water + trans-2-octadecenoyl-CoA(4-) in the cytosol. 3-hydroxyacyl-CoA dehydratase (3-hydroxyoctadecanoyl-CoA) (EC 4.2.1.134, 4.2.1.17), encoded by LIHHHGLC_03298 or LIHHHGLC_04885.
- (9Z)-myristoleoyl-CoA(4-) <=> trans-tetradec-2-enoyl-CoA(4-) in the cytosol. 3-cis-2-trans-enoyl-CoA isomerase (EC 5.3.3.8), encoded by LIHHHGLC_04885.
- (S)-3-hydroxytetradecanoyl-CoA(4-) <=> water + trans-tetradec-2-enoyl-CoA(4-) in the cytosol. 3-hydroxyacyl-CoA dehydratase (3-hydroxytetradecanoyl-CoA) (EC 4.2.1.17, 4.2.1.74), encoded by LIHHHGLC_03298 or LIHHHGLC_04885.
- palmitoleoyl-CoA(4-) <=> (E)-hexadec-2-enoyl-CoA(4-) in the cytosol. 3-cis-2-trans-enoyl-CoA isomerase (EC 5.3.3.8), encoded by LIHHHGLC_04885.
- (S)-3-hydroxypalmitoyl-CoA(4-) <=> water + (E)-hexadec-2-enoyl-CoA(4-) in the cytosol. 3-hydroxyacyl-CoA dehydratase (3-hydroxyhexadecanoyl-CoA) (EC 4.2.1.17, 4.2.1.74), encoded by LIHHHGLC_03298 or LIHHHGLC_04885.
- (S)-3-hydroxydecanoyl-CoA(4-) <=> trans-dec-2-enoyl-CoA(4-) + water in the cytosol. 3-hydroxyacyl-CoA dehydratase (3-hydroxydecanoyl-CoA) (EC 4.2.1.17, 4.2.1.74), encoded by LIHHHGLC_03298 or LIHHHGLC_04885.
- acetyl-CoA(4-) + ATP(4-) + hydrogencarbonate => ADP(3-) + hydron + malonyl-CoA(5-) + hydrogenphosphate in the cytosol. acetyl-CoA carboxylase (EC 6.4.1.2), encoded by LIHHHGLC_03274 and LIHHHGLC_04217 and LIHHHGLC_04218 and LIHHHGLC_00182.
- 3-oxotetradecanoyl-CoA(4-) + hydron + NADH(2-) <=> (S)-3-hydroxytetradecanoyl-CoA(4-) + NAD(1-) in the cytosol. 3-hydroxyacyl-CoA dehydrogenase (3-oxotetradecanoyl-CoA) (EC 1.1.1.211, 1.1.1.35), encoded by LIHHHGLC_04885 or LIHHHGLC_03298.
- 3-oxodecanoyl-CoA(4-) + hydron + NADH(2-) <=> (S)-3-hydroxydecanoyl-CoA(4-) + NAD(1-) in the cytosol. 3-hydroxyacyl-CoA dehydrogenase (3-oxodecanoyl-CoA) (EC 1.1.1.211, 1.1.1.35), encoded by LIHHHGLC_04885 or LIHHHGLC_03298.
- 3-oxolauroyl-CoA(4-) + hydron + NADH(2-) <=> (S)-3-hydroxylauroyl-CoA(4-) + NAD(1-) in the cytosol. 3-hydroxyacyl-CoA dehydrogenase (3-oxododecanoyl-CoA) (EC 1.1.1.211, 1.1.1.35), encoded by LIHHHGLC_04885 or LIHHHGLC_03298.
- (S)-3-hydroxylauroyl-CoA(4-) <=> trans-dodec-2-enoyl-CoA(4-) + water in the cytosol. 3-hydroxyacyl-CoA dehydratase (3-hydroxydodecanoyl-CoA) (EC 4.2.1.17, 4.2.1.74), encoded by LIHHHGLC_03298 or LIHHHGLC_04885.
- 3-oxopalmitoyl-CoA(4-) + hydron + NADH(2-) <=> (S)-3-hydroxypalmitoyl-CoA(4-) + NAD(1-) in the cytosol. 3-hydroxyacyl-CoA dehydrogenase (3-oxohexadecanoyl-CoA) (EC 1.1.1.211, 1.1.1.35), encoded by LIHHHGLC_03298 or LIHHHGLC_04885.
- acetoacetyl-CoA(4-) + hydron + NADH(2-) <=> (S)-3-hydroxybutanoyl-CoA(4-) + NAD(1-) in the cytosol. 3-hydroxyacyl-CoA dehydrogenase (acetoacetyl-CoA) (EC 1.1.1.35), encoded by LIHHHGLC_04885 or LIHHHGLC_03298.
- (S)-3-hydroxybutanoyl-CoA(4-) <=> crotonoyl-CoA(4-) + water in the cytosol. 3-hydroxyacyl-CoA dehydratase (3-hydroxybutanoyl-CoA) (EC 4.2.1.150, 4.2.1.17, 4.2.1.55), encoded by LIHHHGLC_03298 or LIHHHGLC_04885.
- 3-oxohexanoyl-CoA(4-) + hydron + NADH(2-) <=> (S)-3-hydroxyhexanoyl-CoA(4-) + NAD(1-) in the cytosol. 3-hydroxyacyl-CoA dehydrogenase (3-oxohexanoyl-CoA) (EC 1.1.1.211, 1.1.1.35), encoded by LIHHHGLC_04885 or LIHHHGLC_03298.
- (S)-3-hydroxyhexanoyl-CoA(4-) <=> water + trans-hex-2-enoyl-CoA(4-) in the cytosol. 3-hydroxyacyl-CoA dehydratase (3-hydroxyhexanoyl-CoA) (EC 4.2.1.17, 4.2.1.74), encoded by LIHHHGLC_03298 or LIHHHGLC_04885.
- 3-oxooctanoyl-CoA(4-) + hydron + NADH(2-) <=> (S)-3-hydroxyoctanoyl-CoA(4-) + NAD(1-) in the cytosol. 3-hydroxyacyl-CoA dehydrogenase (3-oxooctanoyl-CoA) (EC 1.1.1.211, 1.1.1.35), encoded by LIHHHGLC_04885 or LIHHHGLC_03298.
- (S)-3-hydroxyoctanoyl-CoA(4-) <=> water + trans-oct-2-enoyl-CoA(4-) in the cytosol. 3-hydroxyacyl-CoA dehydratase (3-hydroxyoctanoyl-CoA) (EC 4.2.1.17, 4.2.1.74), encoded by LIHHHGLC_03298 or LIHHHGLC_04885.
- 3-oxooctadecanoyl-CoA(4-) + hydron + NADH(2-) <=> (3S)-3-hydroxyoctadecanoyl-CoA(4-) + NAD(1-) in the cytosol. 3-hydroxyacyl-CoA dehydrogenase (3-oxooctadecanoyl-CoA), peroxisomal (EC 1.1.1.35), encoded by LIHHHGLC_04885 or LIHHHGLC_03298.
- acetyl-CoA(4-) + myristoyl-CoA(4-) <=> 3-oxopalmitoyl-CoA(4-) + coenzyme A(4-) in the cytosol. acetyl-CoA C-acyltransferase (tetradecanoyl-CoA) (r), encoded by LIHHHGLC_03299 or LIHHHGLC_04884.
- acetyl-CoA(4-) + butyryl-CoA(4-) <=> 3-oxohexanoyl-CoA(4-) + coenzyme A(4-) in the cytosol. acetyl-CoA C-acyltransferase (butanoyl-CoA) (r) (EC 2.3.1.16, 2.3.1.9), encoded by LIHHHGLC_03299 or LIHHHGLC_04884.
- acetyl-CoA(4-) + hexanoyl-CoA(4-) <=> 3-oxooctanoyl-CoA(4-) + coenzyme A(4-) in the cytosol. acetyl-CoA C-acyltransferase (hexanoyl-CoA) (r) (EC 2.3.1.9), encoded by LIHHHGLC_03299 or LIHHHGLC_04884.
- acetyl-CoA(4-) + octanoyl-CoA(4-) <=> 3-oxodecanoyl-CoA(4-) + coenzyme A(4-) in the cytosol. acetyl-CoA C-acyltransferase (octanoyl-CoA) (r) (EC 2.3.1.16, 2.3.1.9), encoded by LIHHHGLC_03299 or LIHHHGLC_04884.
- acetyl-CoA(4-) + decanoyl-CoA(4-) <=> 3-oxolauroyl-CoA(4-) + coenzyme A(4-) in the cytosol. acetyl-CoA C-acyltransferase (decanoyl-CoA) (r) (EC 2.3.1.9), encoded by LIHHHGLC_04884 or LIHHHGLC_03299.
- acetyl-CoA(4-) + lauroyl-CoA(4-) <=> 3-oxotetradecanoyl-CoA(4-) + coenzyme A(4-) in the cytosol. acetyl-CoA C-acyltransferase (dodecanoyl-CoA) (r), encoded by LIHHHGLC_03299 or LIHHHGLC_04884.
- 2 acetyl-CoA(4-) <=> acetoacetyl-CoA(4-) + coenzyme A(4-) in the cytosol. acetyl-CoA C-acetyltransferase (EC 2.3.1.9), encoded by LIHHHGLC_03299 or LIHHHGLC_04884.
- 3-oxooctadecanoyl-CoA(4-) + coenzyme A(4-) <=> acetyl-CoA(4-) + palmitoyl-CoA(4-) in the cytosol. acetyl-CoA acyltransferase (hexadecanoyl-CoA), (r), encoded by LIHHHGLC_03299 or LIHHHGLC_04884.
- acetyl-CoA(4-) + oxalate(2-) <=> acetate + oxalyl-CoA(5-) in the cytosol. acetyl-CoA:oxalate CoA-transferase, encoded by LIHHHGLC_03325.

Genes: LIHHHGLC_03298, LIHHHGLC_04885, LIHHHGLC_03274, LIHHHGLC_04217, LIHHHGLC_04218, LIHHHGLC_00182, LIHHHGLC_03299, LIHHHGLC_04884, LIHHHGLC_03325